Organism: Caenorhabditis elegans
Category: Metabolite Pathway / Metabolic

Description:
A triglyceride (TG, triacylglycerol, TAG, or triacylglyceride) is an ester derived from glycerol and three fatty acids. Triglycerides are the main constituents of body fat in humans and other animals, as well as vegetable fat (Wikipedia). De novo biosynthesis of triglycerides is also known as the phosphatidic acid pathway. All membrane-localized enzymes are coloured dark green in the image. First, dihydroxyacetone phosphate (or glycerone phosphate) from glycolysis is used by the cytoplasmic enzyme glycerol-3-phosphate dehydrogenase [NAD(+)] to synthesize sn-glycerol 3-phosphate. Second, the mitochondrial outer membrane enzyme glycerol-3-phosphate acyltransferase esterifies an acyl-group to the sn-1 position of sn-glycerol 3-phosphate to form 1-acyl-sn-glycerol 3-phosphate (lysophosphatidic acid or LPA). The next three steps are localized to the endoplasmic reticulum membrane. The enzyme 1-acyl-sn-glycerol-3-phosphate acyltransferase converts LPA into phosphatidic acid (1,2-diacyl-sn-glycerol 3-phosphate) by esterifying an acyl-group to the sn-2 position of the glycerol backbone. Next, phosphatidate phosphatase catalyzes the conversion of phosphatidic acid into diacylglycerol. Last, the enzyme diacylglycerol O-acyltransferase synthesizes triacylglycerol from diacylglycerol and a fatty acyl-CoA.

Steps:
1. NADH + Dihydroxyacetone phosphate + Hydrogen Ion => NAD + Glycerol 3-phosphate; enzyme: Glycerol-3-phosphate dehydrogenase [NAD(+)], cytoplasmic (gpdh-2)
2. Isopentadecanoyl-CoA + Glycerol 3-phosphate => Coenzyme A + LPA(i-15:0/0:0); enzyme: Probable glycerol-3-phosphate acyltransferase, mitochondrial (acl-6)
3. Transport: LPA(i-15:0/0:0) [Mitochondrial Outer Membrane] => LPA(i-15:0/0:0) [Endoplasmic Reticulum Membrane]
4. LPA(i-15:0/0:0) + Palmityl-CoA => Coenzyme A + PA(i-15:0/16:0); enzyme: Putative 1-acyl-sn-glycerol-3-phosphate acyltransferase acl-1 (acl-1)
5. Water + PA(i-15:0/16:0) => DG(i-15:0/16:0/0:0) + Phosphate; enzyme: LiPIN (Mammalian lipodystrophy associated) homolog (lpin-1)
6. DG(i-15:0/16:0/0:0) + Palmityl-CoA => Coenzyme A + TG(i-15:0/16:0/16:0); enzyme: O-acyltransferase (mboa-2)

Linked pathways:
Glycolysis via Dihydroxyacetone phosphate

Proteins:
Probable glycerol-3-phosphate dehydrogenase 2 (gpdh-2, P34517); O-acyltransferase (mboa-2, Q9NCE1); LiPIN (Mammalian lipodystrophy associated) homolog (lpin-1, Q9XXT5); Putative 1-acyl-sn-glycerol-3-phosphate acyltransferase acl-1 (acl-1, Q93841); Probable glycerol-3-phosphate acyltransferase, mitochondrial (acl-6, Q22949)

Metabolites:
Coenzyme A; DG(i-15:0/16:0/0:0); Dihydroxyacetone phosphate; Glycerol 3-phosphate; Hydrogen Ion; Isopentadecanoyl-CoA; LPA(i-15:0/0:0); NAD; NADH; PA(i-15:0/16:0); Palmityl-CoA; Phosphate; TG(i-15:0/16:0/16:0); Water

References:
PMID 8944226, PMID 28978773, PMID 26121959, PMID 7906398, PMID 9851916, PMID 11171173

Pathway: De Novo Triacylglycerol Biosynthesis TG(i-15:0/16:0/16:0) (SMP0085604, PW086623)